699034.5 (emmamglass/PATHGENN): Styrene degradation
Organism: Clostridioides difficile BI1
3 reactions and 6 genes.
The model file names no subsystems; reactions are grouped by the subsystem or pathway that their identifiers have in BiGG, VMH, KEGG or MetaCyc, so a group may be only a fragment of its pathway.
Gene identifiers with a prefix, such as vei:Veis_0353, appear to be sequence matches in KEGG and can belong to other species.

- Acrylamide + H2O -> NH3 + Acrylate in the cytosol. Acrylamidase (EC 3.5.1.4), encoded by vei:Veis_0353 or lagg:B0E33_10030 or fbt:D770_25305.
- 2-Hydroxy-6-oxoocta-2,4,7-trienoate + H2O -> Oxopent-4-enoate + H+ + Acrylate in the cytosol. 2-Hydroxy-6-oxoocta-2,4,7-trienoate formylhydrolase (EC 3.7.1.9), encoded by pnp:IJ22_48610.
- NH3 + PACT -> Benzyl cyanide + 2 H2O + H+ in the cytosol. NIT2 (NITRILASE 2) (EC 3.5.5.1), encoded by lrs:PX52LOC_04805 or cdc:CD196_2686.

Genes: vei:Veis_0353, lagg:B0E33_10030, fbt:D770_25305, pnp:IJ22_48610, lrs:PX52LOC_04805, cdc:CD196_2686